Model Exported from COBRA Toolbox (hongzhonglu/yeast_GEM_multi_omics_analysis): Fatty acid ester pathway
Organism: Saccharomyces cerevisiae S288C
15 reactions and 17 genes.

1. alcohol acyltransferase (hexanoyl-CoA)
   ethanol + hexanoyl-CoA ⇌ CoA + ethyl hexanoate  (cytoplasm)
   Genes: EHT1 or EEB1
   Note: added for FA ester pathways (PR #190)

2. alcohol acyltransferase (octanoyl-CoA)
   ethanol + octanoyl-CoA ⇌ CoA + ethyl octanoate  (cytoplasm)
   Genes: EHT1 or EEB1
   Note: added for FA ester pathways (PR #190)

3. alcohol acyltransferase (butyryl-CoA)
   ethanol + butanoyl-CoA ⇌ CoA + ethyl butanoate  (cytoplasm)
   Genes: EHT1 or EEB1
   Note: added for FA ester pathways (PR #190)

4. alcohol acyltransferase (decanoyl-CoA)
   ethanol + decanoyl-CoA ⇌ CoA + ethyl decanoate  (cytoplasm)
   Genes: EHT1 or EEB1
   Note: added for FA ester pathways (PR #190)

5. pyruvate decarboxylase (aldedyde-forming)
   2-oxobutanoate + H+ → CO2 + propanal  (cytoplasm)
   Genes: PDC6 or PDC1 or PDC5
   Note: added for FA ester pathways (PR #190)

6. aldehyde dehydrogenase (1-propanol, NAD)
   H+ + NADH + propanal → NAD + propanol  (cytoplasm)
   Genes: ADH5 or SFA1 or ADH1
   Note: added for FA ester pathways (PR #190)

7. aldehyde dehydrogenase
   H2O + NAD + propanal ⇌ H+ + NADH + propionate  (cytoplasm)
   Genes: ALD2 or ALD3 or ALD4
   Note: added for FA ester pathways (PR #190)

8. 2-oxo acid decarboxylase
   4-methylthio-2-oxobutanoate + H+ ⇌ CO2 + methional  (cytoplasm)
   Genes: ARO9
   Note: added for FA ester pathways (PR #190)

9. aldehyde dehydrogenase (methionol, NAD)
   H+ + NADH + methional → NAD + methionol  (cytoplasm)
   Genes: ADH5 or SFA1 or ADH1
   Note: added for FA ester pathways (PR #190)

10. pyruvate decarboxylase (hydroxy-phenyl)
   3-(4-hydroxyphenyl)pyruvate + H+ → CO2 + (4-hydroxyphenyl)acetaldehyde  (cytoplasm)
   Genes: PDC6 or PDC1 or PDC5
   Note: added for FA ester pathways (PR #190)

11. aldehyde dehydrogenase (tyrosol, NAD)
   H+ + NADH + (4-hydroxyphenyl)acetaldehyde → NAD + tyrosol  (cytoplasm)
   Genes: ADH5 or SFA1 or ADH1
   Note: added for FA ester pathways (PR #190)

12. short-chain-fatty-acid-CoA ligase (propionate)
   ATP + CoA + propionate ⇌ AMP + diphosphate + propionyl-CoA  (cytoplasm)
   Genes: FAA1 or FAA2 or FAA3 or FAA4
   Note: added for FA ester pathways (PR #190)

13. alcohol acyltransferase (propionyl-CoA)
   ethanol + propionyl-CoA ⇌ CoA + ethyl propionate  (cytoplasm)
   Genes: EHT1 or EEB1
   Note: added for FA ester pathways (PR #190)

14. isobutyraldehyde dehydrogenase, c
   H2O + isobutyraldehyde + NAD ⇌ 2 H+ + NADH + isobutyrate  (cytoplasm)
   Genes: ALD4 or ALD6
   Note: Volatile esters and polyphosphate curation (PR #337)

15. 2-methylbutanal dehydrogenase, c
   2-methylbutanal + H2O + NAD ⇌ 2 H+ + NADH + 2-methylbutyrate  (cytoplasm)
   Genes: ALD4 or ALD6
   Note: Volatile esters and polyphosphate curation (PR #337)

Genes: EHT1, EEB1, PDC6, PDC1, PDC5, ADH5, SFA1, ADH1, ARO9, ALD2, ALD3, ALD4, FAA1, FAA2, FAA3, FAA4, ALD6